Exchange and demand reactions in Acinetobacter baylyi ADP1
Subsystem of Acinetobacter sp. ADP1 SEED model (ModelSEED/ProjectNotebooks), a genome-scale metabolic model of Acinetobacter baylyi ADP1. It holds 131 reactions.

Boundary reactions, extracellular, both ways: Malonate; Urea; Quinate; Deoxyinosine; HYXN; L-Phenylalanine; Propionate; 2-Oxobutyrate; BDOH; H2O; ala-L-glu-L; chromate; Deoxyuridine; Gly-Cys; gly-pro-L; D-Serine; MOPS; Cytidine; L-Glutamate; Gly-Phe; Uracil; ethanesulfonate; L-Aspartate; Ornithine; Gly-Tyr; Phosphate; D-Aspartate; D-Methionine; 5-Methylthio-D-ribose; L-Alanine; Fe2+; Mn2+; 2-Hydroxybutyrate; L-Histidine; Citrate; H+; tricarballylate; GABA; D-Glucarate; Xylose; L-Proline; Glycine; Cu2+; methanesulfonate; Cd2+; L-Arginine; Butyrate; Molybdate; Hg2+; D-Malate; Isethionate; L-Asparagine; sorbate; Ala-His; Tween 20; Tween 80; Hexanoate; D-Mucic acid; Cl-; Adenosine; gly-glu-L; Deoxyguanosine; Pyruvate; gly-asn-L; sebacate; fe3; Nitrate; L-Glutamine; L-Cysteate; L-Methionine S-oxide; Uridine; met-L-ala-L; Na+; H2S2O3; L-Isoleucine; L-Tyrosine; Thymidine; Deoxycytidine; Choline; Ca2+; D-Glucose; gly-asp-L; Fumarate; L-Methionine; L-Lactate; Sulfate; D-Alanine; Succinate; D-Fructose; Acetoacetate; Acetate; L-Valine; 4-Hydroxy-benzylalcohol; Nitrite; L-Tryptophan; 2-Oxoglutarate; NH3; XAN; L-Lysine; Cytosine; Gly-Met; Mg; ala-L-Thr-L; Taurine; Zn2+; (R)-3-Hydroxybutanoate; Gly-Leu; Co2+; Gly-Gln; Decanoate; L-Leucine; Deoxyadenosine; Ala-Leu; butanesulfonate; O2; 3-Hydroxyisobutyrate; CO2; Sulfoacetate; L-alanylglycine; K+; L-methionine R-oxide; GLCN; ala-L-asp-L; L-Malate; L-Arabinose; Inosine; Pb; Cys-Gly; Ala-Gln; hexanesulfonate.
Boundary reactions, cytosol, both ways: Biomass.